finalModels (diCenzo-GC/S_meliloti_pSymA_swapping): Galactose metabolism
Organism: an organism or community that the file does not name
15 reactions and 22 genes.
The model file names no subsystems; reactions are grouped by the subsystem or pathway that their identifiers have in BiGG, VMH, KEGG or MetaCyc, so a group may be only a fragment of its pathway.

1. Galactitol-1-phosphate:NAD oxidoreductase (rxn03856_c0), EC 1.1.1.-, 1.1.1.251
   NAD + Galactitol 1-phosphate <-> H+ + NADH + D-Tagatose 6-phosphate  (cytosol)
   Genes: smb20853

2. ATP:D-tagatose-6-phosphate 1-phosphotransferase (rxn02314), EC 2.7.1.11, 2.7.1.144, 2.7.1.56
   ATP + D-Tagatose 6-phosphate -> ADP + D-Tagatose 1,6-biphosphate  (cytosol)
   Genes: smb21374

3. D-Tagatose 1,6-bisphosphate triosephosphate lyase (rxn00787), EC 4.1.2.40
   D-Tagatose 1,6-biphosphate <-> Glycerone-phosphate + Glyceraldehyde3-phosphate  (cytosol)
   Genes: smb21373

4. 2-Dehydro-3-deoxy-D-galactonate-6-phosphate (rxn00783_c0), EC 4.1.2.21, 4.1.2.55
   2-Dehydro-3-deoxy-D-galactonate 6-phosphate <-> Glyceraldehyde3-phosphate + Pyruvate  (cytosol)
   Genes: smc00882

5. UDPglucose 4-epimerase (rxn00214_c0), EC 5.1.3.2
   UDP-glucose <-> UDP-galactose  (cytosol)
   Genes: smb20942 or smc02252 or sma0715 or smc01324 or smc04145 or smc00430 or smb20459 or smb21060 or smb21228 or smc03963

6. rxn03838 (rxn03838_c0), EC 3.2.1.22
   H2O + Manninotriose -> Galactose + Melibiose  (cytosol)
   Genes: smb21648 or smb21643

7. D-Galactose:NADP+ 1-oxidoreductase (rxn00812), EC 1.1.1.120, 1.1.1.359, 1.1.1.360
   NADP + Galactose <-> H+ + NADPH + D-Galactono-1,4-lactone  (cytosol)
   Genes: smc00588 or smc00880

8. D-Galactono-1,4-lactone lactonate (rxn02174_c0), EC 3.1.1.25
   H2O + D-Galactono-1,4-lactone <-> H+ + D-Galactonate  (cytosol)
   Genes: smc00883

9. D-Galactonate hydro-lyase (rxn02173_c0), EC 4.2.1.6
   D-Galactonate -> H2O + 2-Dehydro-3-deoxy-D-galactonate  (cytosol)
   Genes: smc00884

10. ATP:2-dehydro-3-deoxy-galactonokinase (rxn02429_c0), EC 2.7.1.178, 2.7.1.58
   ATP + 2-Dehydro-3-deoxy-D-galactonate <-> ADP + 2-Dehydro-3-deoxy-D-galactonate 6-phosphate  (cytosol)
   Genes: smc00881

11. Melibiose galactohydrolase (rxn00817_c0), EC 3.2.1.22
   H2O + Melibiose <-> D-Glucose + Galactose  (cytosol)
   Genes: smb21648

12. Raffinose galactohydrolase (rxn00818_c0), EC 3.2.1.22
   H2O + Melitose <-> Galactose + Sucrose  (cytosol)
   Genes: smb21648

13. Stachyose galactohydrolase (rxn02596_c0), EC 3.2.1.22
   H2O + Stachyose <-> Galactose + Melitose  (cytosol)
   Genes: smb21648

14. Glucosamine-6-phosphate isomerse (rxn11877), EC 5.3.1.-
   H2O + D-Galactosamine 6-phosphate -> NH3 + D-Tagatose 6-phosphate  (cytosol)
   Genes: smb21218

15. ATP:D-tagatose 6-phosphotransferase (rxn02094), EC 2.7.1.101
   ATP + D-Tagatose -> ADP + D-Tagatose 6-phosphate  (cytosol)
   Genes: smb21374

Genes: smc00882, smb20853, smc00884, smc00881, smb20942, smc02252, sma0715, smc01324, smc04145, smc00430, smb20459, smb21060, smb21228, smc03963, smb21648, smb21643, smc00588, smc00880, smb21218, smb21374, smb21373, smc00883